# Cardiolipin Biosynthesis CL(i-12:0/i-14:0/17:0/a-17:0) (SMP0389942)

Organism: Homo sapiens
Category: Metabolite Pathway / Metabolic

## Description
Cardiolipin (CL) is an important component of the inner mitochondrial membrane where it constitutes about 20% of the total lipid composition. It is essential for the optimal function of numerous enzymes that are involved in mitochondrial energy metabolism (Wikipedia). Cardiolipin biosynthesis occurs mainly in the mitochondria, but there also exists an alternative synthesis route for CDP-diacylglycerol that takes place in the endoplasmic reticulum. This second route may supplement this pathway. All membrane-localized enzymes are coloured dark green in the image. First, dihydroxyacetone phosphate (or glycerone phosphate) from glycolysis is used by the cytosolic enzyme glycerol-3-phosphate dehydrogenase [NAD(+)] to synthesize sn-glycerol 3-phosphate. Second, the mitochondrial outer membrane enzyme glycerol-3-phosphate acyltransferase esterifies an acyl-group to the sn-1 position of sn-glycerol 3-phosphate to form 1-acyl-sn-glycerol 3-phosphate (lysophosphatidic acid or LPA). Third, the enzyme 1-acyl-sn-glycerol-3-phosphate acyltransferase converts LPA into phosphatidic acid (PA or 1,2-diacyl-sn-glycerol 3-phosphate) by esterifying an acyl-group to the sn-2 position of the glycerol backbone. PA is then transferred to the inner mitochondrial membrane to continue cardiolipin synthesis. Fourth, magnesium-dependent phosphatidate cytidylyltransferase catalyzes the conversion of PA into CDP-diacylglycerol. Fifth, CDP-diacylglycerol--glycerol-3-phosphate 3-phosphatidyltransferase synthesizes phosphatidylglycerophosphate (PGP). Sixth, phosphatidylglycerophosphatase and protein-tyrosine phosphatase dephosphorylates PGP to form phosphatidylglycerol (PG). Last, cardiolipin synthase catalyzes the synthesis of cardiolipin by transferring a phosphatidyl group from a second CDP-diacylglycerol to PG. It requires a divalent metal cation cofactor.

## Reactions among these elements
1. Dihydroxyacetone phosphate + NADH => Glycerol 3-phosphate + NAD; catalysed by Glycerol-3-phosphate dehydrogenase [NAD(+)], cytoplasmic (GPD1)
2. Isododecanoyl-CoA + Glycerol 3-phosphate => Coenzyme A + LysoPA(i-12:0/0:0); catalysed by Glycerol-3-phosphate acyltransferase (GPAM)
3. LysoPA(i-12:0/0:0) + Isotetradecanoyl-CoA => PA(i-12:0/i-14:0) + Coenzyme A; catalysed by 1-Acyl-sn-glycerol-3-phosphate acyltransferase epsilon (AGPAT5)
4. Cytidine triphosphate + PA(i-12:0/i-14:0) => Pyrophosphate + CDP-DG(i-12:0/i-14:0); catalysed by Phosphatidate cytidylyltransferase 2 (CDS2)
5. CDP-DG(i-12:0/i-14:0) + Glycerol 3-phosphate => PGP(i-12:0/i-14:0) + Cytidine monophosphate; catalysed by CDP-diacylglycerol--glycerol-3-phosphate 3-phosphatidyltransferase, mitochondrial (PGS1)

## Proteins
Glycerol-3-phosphate dehydrogenase [NAD(+)], cytoplasmic (GPD1, P21695); 1-Acyl-sn-glycerol-3-phosphate acyltransferase epsilon (AGPAT5, Q9NUQ2); Phosphatidate cytidylyltransferase 2 (CDS2, O95674); CDP-diacylglycerol--glycerol-3-phosphate 3-phosphatidyltransferase, mitochondrial (PGS1, Q32NB8); Phosphatidylglycerophosphatase and protein-tyrosine phosphatase 1 (PTPMT1, Q8WUK0); Cardiolipin synthase (CRLS1, Q9UJA2); Glycerol-3-phosphate acyltransferase

## Genes in the diagram
GPAM

## Metabolites
CDP-DG(i-12:0/i-14:0); Coenzyme A; Cytidine monophosphate; Cytidine triphosphate; Dihydroxyacetone phosphate; Glycerol 3-phosphate; Hydrogen Ion; Isododecanoyl-CoA; Isotetradecanoyl-CoA; LysoPA(i-12:0/0:0); NAD; NADH; PA(i-12:0/i-14:0); PG(16:0/16:0); PGP(i-12:0/i-14:0); Phosphate; Pyrophosphate; Water

## References
PMID 16678169, PMID 21173190, PMID 22409430, PMID 16460752, PMID 24549054, PMID 7772607, PMID 14702039, PMID 17974005